Pathway: Biosynthesis of unsaturated fatty acids - Pseudomonas sp. SXM-1
KEGG pathway pssx01040
Organism: Pseudomonas sp. SXM-1 (Prokaryotes > Bacteria > other Gammaproteobacteria > Pseudomonas)
The steps and any description are KEGG's general ones. This genome's genes are matched to them by orthology.
Only part of this genome's gene assignments is listed here.
Class: Metabolism > Lipid metabolism

Reactions
- Palmitoyl-CoA => Hexadecanoic acid. Palmitoyl-CoA + H2O <=> CoA + Hexadecanoic acid (R01274, EC 3.1.2.20). Catalysed by acyl-CoA thioesterase II: tesB (DCC84_29725).
